380_genome (pavan-kumar-s/community_modelling): cyclopropane fatty acid (CFA) biosynthesis
Organism: an organism or community that the file does not name
5 reactions and 1 gene.

- S-Adenosyl-L-methionine + Phospholipid olefinic fatty acid -> H+ + S-Adenosyl-homocysteine + Phospholipid cyclopropane fatty acid in the cytosol. S-Adenosyl-L-methionine:unsaturated-phospholipid methyltransferase (cyclizing) (EC 2.1.1.79), encoded by NODE_3_129426_130436.
- 2 S-Adenosyl-L-methionine + phosphatidylethanolamine dihexadec-9enoyl -> 3 H+ + 2 S-Adenosyl-homocysteine + cyclopropane phosphatidylethanolamine dihexadec-9,10-cyclo-anoyl in the cytosol. cyclopropane fatty acid synthase (Phosphatidylethanolamine, n-C16:0) (EC 2.1.1.79), encoded by NODE_3_129426_130436.
- 2 S-Adenosyl-L-methionine + Phosphatidylglycerol dihexadec-9-enoyl -> 2 H+ + 2 S-Adenosyl-homocysteine + cyclopropane phosphatidylglycerol dihexadec-9,10-cyclo-anoyl in the cytosol. cyclopropane fatty acid synthase (Phosphatidylglycerol, n-C16:0) (EC 2.1.1.79), encoded by NODE_3_129426_130436.
- 2 S-Adenosyl-L-methionine + phosphatidylethanolamine dioctadec-11-enoyl -> 3 H+ + 2 S-Adenosyl-homocysteine + cyclopropane phosphatidylethanolamine dioctadec-11,12-cyclo-anoyl in the cytosol. cyclopropane fatty acid synthase (Phosphatidylethanolamine, n-C18:0) (EC 2.1.1.79), encoded by NODE_3_129426_130436.
- 2 S-Adenosyl-L-methionine + Phosphatidylglycerol dioctadec-11-enoyl -> 2 H+ + 2 S-Adenosyl-homocysteine + cyclopropane phosphatidylglycerol dioctadec-11,12-cyclo-anoyl in the cytosol. cyclopropane fatty acid synthase (Phosphatidylglycerol, n-C18:0) (EC 2.1.1.79), encoded by NODE_3_129426_130436.